One subsystem of AGORA2 Alcaligenes faecalis subsp faecalis NCIB 8687, a genome-scale metabolic model of Alcaligenes faecalis subsp faecalis NCIB 8687, version 2.01: 13 reactions and 9 genes.

1. Dihydropyrimidinase (5, 6-Dihydrouracil), EC 3.5.2.2
   5,6-dihydrouracil + H2O -> N-carbamoyl-beta-alaninate + H+  (cytosol)
   Genes: g.24921.CDS.440 or g.24921.CDS.3616
   Rhea 16124; KEGG R02269; MetaNetX MNXR97432

2. B-Ureidopropionase, EC 3.5.1.6
   N-carbamoyl-beta-alaninate + H2O + 2 H+ -> beta-alanine + CO2 + Ammonium  (cytosol)
   Genes: g.24921.CDS.687
   KEGG R00905; MetaNetX MNXR96347

3. Dihydropyrimidinase (Dihydrothymine), EC 3.5.2.2
   5,6-dihydrothymine + H2O -> 3-Ureidoisobutyrate + H+  (cytosol)
   Genes: g.24921.CDS.440 or g.24921.CDS.3616
   MetaNetX MNXR97433

4. Beta-Ureidopropionase (D-3-Amino-Isobutanoate Forming)
   3-Ureidoisobutyrate + H2O + 2 H+ -> D-3-Amino-isobutanoate + CO2 + Ammonium  (cytosol)
   Genes: g.24921.CDS.687
   MetaNetX MNXR96346

5. DUTP Diphosphatase, EC 3.6.1.-, 3.6.1.23, 3.6.1.9
   dUTP + H2O -> dUMP + H+ + Diphosphate  (cytosol)
   Genes: ((g.24921.CDS.1435)) or ((g.24921.CDS.1085))
   Rhea 10251; KEGG R02100; MetaNetX MNXR97822

6. 5-Nucleotidase (dUMP), EC 3.1.3.5, 3.1.3.89
   dUMP + H2O -> Deoxyuridine + phosphate  (cytosol)
   Genes: ((g.24921.CDS.5)) or ((g.24921.CDS.49))
   Rhea 29358; KEGG R02102; MetaNetX MNXR102028

7. 5-Nucleotidase (dCMP), EC 3.1.3.5, 3.1.3.89
   dCMP + H2O -> Deoxycytidine + phosphate  (cytosol)
   Genes: g.24921.CDS.5
   Rhea 29366; KEGG R01664; MetaNetX MNXR102033

8. Deoxycytidine Deaminase, EC 3.5.4.5
   Deoxycytidine + H2O + H+ -> Deoxyuridine + Ammonium  (cytosol)
   Genes: g.24921.CDS.630
   Rhea 13436; KEGG R02485; MetaNetX MNXR97207

9. 5-Nucleotidase (CMP), EC 3.1.3.5, 3.1.3.91
   CMP + H2O -> Cytidine + phosphate  (cytosol)
   Genes: g.24921.CDS.5
   Rhea 29370; KEGG R00511; MetaNetX MNXR102034

10. Cytidine Deaminase, EC 3.5.4.5
   Cytidine + H2O + H+ -> Ammonium + Uridine  (cytosol)
   Genes: g.24921.CDS.630
   Rhea 16072; KEGG R01878; MetaNetX MNXR97039

11. 5-Nucleotidase (dTMP), EC 3.1.3.35, 3.1.3.5, 3.1.3.89
   dTMP + H2O -> phosphate + Thymidine  (cytosol)
   Genes: g.24921.CDS.5
   Rhea 11083; KEGG R01569; MetaNetX MNXR102035

12. P1,P4-Bis(5-nucleosyl)-tetraphosphate nucleotidohydrolase, EC 3.6.1.17
   H2O + P1,P4-Bis(5-uridyl) tetraphosphate; UppppU <-> 2 H+ + UMP + UTP  (cytosol)
   Genes: g.24921.CDS.2945
   MetaNetX MNXR73713

13. 5-Nucleotidase (UMP), EC 3.1.3.5
   H2O + UMP -> phosphate + Uridine  (cytosol)
   Genes: g.24921.CDS.5
   Rhea 29362; KEGG R00963; MetaNetX MNXR102032

Subsystem: Pyrimidine catabolism